Aminobenzoate degradation in Streptococcus sp. FDAARGOS_522
Subsystem of 2420310.3 (emmamglass/Bacterial_Pathogens_GENRE_Database), a genome-scale metabolic model of Streptococcus sp. FDAARGOS_522. It holds 5 reactions and 7 genes.
The model file names no subsystems; reactions are grouped by the subsystem or pathway that their identifiers have in BiGG, VMH, KEGG or MetaCyc, so a group may be only a fragment of its pathway.
The model names genes by KEGG entries, such as bhm:D558_0941. These are probably homologs, not this organism's own genes.

- (S)-4-Hydroxymandelate + A <-> 4-Hydroxybenzoylformate + AH2 in the cytosol. rxn06609 (EC 1.1.99.31), encoded by bhm:D558_0941.
- FMN + (S)-Mandelate <-> FMNH2 + Benzoylformate in the cytosol. (S)-2-Hydroxy-2-Phenylacetate:Acceptor 2-Oxidoreductase (EC 1.1.99.31), encoded by bhm:D558_0941.
- Benzamide + H2O -> Benzoate + NH3 in the cytosol. Acylamide aminohydrolase (EC 3.5.1.4), encoded by sag:SAG1611 or sagm:BSA_15530 or lagg:B0E33_10030.
- 4-Nitrophenyl phosphate + H2O <-> PNP + Phosphate in the cytosol. 4-Nitrophenylphosphatase (EC 3.1.3.1, 3.1.3.2, 3.1.3.41), encoded by sag:SAG0892 or bph:Bphy_7446.
- Benzoyl phosphate + H2O -> Phosphate + H+ + Benzoate in the cytosol. Benzoyl phosphate phosphohydrolase (EC 3.6.1.7), encoded by sagm:BSA_16690.

Genes: bhm:D558_0941, sag:SAG1611, sagm:BSA_15530, lagg:B0E33_10030, sag:SAG0892, bph:Bphy_7446, sagm:BSA_16690